model_updatedBiggDatabase (BioSystemsUM/bit-analysis): Reactions with no subsystem (part 11 of 11)
Organism: an organism or community that the file does not name
1500 reactions and 850 genes.

reaction | equation | compartment | EC | gene rule | PMID
ADNCYC__cytop: atp c→camp c+ppi c | atp c ATP C10H12N5O13P3 => ppi c Diphosphate + camp c CAMP C10H11N5O6P | cytosol | 4.6.1.1 | NP_216728 or NP_215636 or NP_216951 or NP_218162 or NP_215780 or NP_214900 or NP_216416 | -
PDE1__cytop: camp c+h2o c→amp c+h c | h2o c H2O H2O + camp c CAMP C10H11N5O6P => amp c AMP C10H12N5O7P + h c H+ | cytosol | 3.1.4.53, 3.1.4.17 | NP_215320 | -
GTPCII2__cytop: gtp c+3.0h2o c→25drapp c+for c+2.0h c+ppi c | 3 h2o c H2O H2O + gtp c GTP C10H12N5O14P3 => for c Formate + 2 h c H+ + ppi c Diphosphate + 25drapp c 2,5-Diamino-6-(ribosylamino)-4-(3H)-pyrimidinone 5'-phosphate | cytosol | 3.5.4.25 | YP_177851 or NP_215931 | -
AMPTASEGGLN__cytop: h2o c+glygln c→gln L c+gly c | h2o c H2O H2O + glygln c L glycinylglutamine => gly c Glycine + gln L c L-Glutamine | cytosol | - | NP_216729 | -
IMP__cytop: h2o c+pdip d d c→pi c+dip d d c | pdip d d c Phospho-di-myo-inositol 1,1' phosphate + h2o c H2O H2O => pi c Phosphate + dip d d c Di-myo-inositol 1,1' phosphate | cytosol | - | NP_217653 | -
MLDEP2pp__cytop: h2o p+murein5px3p p→murein5p3p p | murein5px3p p Two disacharide linked murein units, pentapeptide corsslinked tripeptide (A2pm->A2pm) (middle of chain) + h2o p H2O H2O => murein5p3p p Two linked disacharide pentapeptide and tripeptide murein units (uncrosslinked, middle of chain) | periplasm | - | NP_217298 | -
CMLDC__cytop: 4cml c→co2 c+h c+5odhf2a c | 4cml c 4-Carboxymuconolactone => h c H+ + co2 c CO2 CO2 + 5odhf2a c 5-Oxo-4,5-dihydrofuran-2-acetate | cytosol | 4.1.1.44 | NP_215285 or NP_214978 | -
HISTL_h__cytop: atp h+his L h+trnahis h→amp h+ppi h+histrna h | his L h L-Histidine + trnahis h TRNA(His) + atp h ATP C10H12N5O13P3 => amp h AMP C10H12N5O7P + ppi h Diphosphate + histrna h L-Histidyl-tRNA(His) | chloroplast | - | NP_217096 | -
OXOSUCAH_m__cytop: h2o m+2oxosucc m→nh4 m+oaa m | 2oxosucc m 2-Oxosuccinamate + h2o m H2O H2O => nh4 m Ammonium + oaa m Oxaloacetate | mitochondria | - | NP_214994 | -
5HXKYNOXDA__cytop: o2 c+5hxkynam c→h2o2 c+nh4 c+46dhoxquin c | 5hxkynam c 5-Hydroxykynurenamine + o2 c O2 O2 => h2o2 c Hydrogen peroxide + 46dhoxquin c 4,6-Dihydroxyquinoline + nh4 c Ammonium | cytosol | 1.4.3.4 | NP_217686 | -
CHOLD2m__cytop: fad m+chol m→fadh2 m+betald m | chol m Choline C5H14NO + fad m Flavin adenine dinucleotide oxidized => fadh2 m Flavin adenine dinucleotide reduced + betald m Betaine aldehyde | mitochondria | 1.1.99.1 | NP_215211 or NP_215795 | -
GTPH1__cytop: gtp c+2.0h2o c→gmp c+2.0h c+2.0pi c | 2 h2o c H2O H2O + gtp c GTP C10H12N5O14P3 => 2 pi c Phosphate + 2 h c H+ + gmp c GMP C10H12N5O8P | cytosol | 3.6.1.5 | NP_217099 | -
AMPTASEGGLU__cytop: h2o c+glyglu c→glu L c+gly c | glyglu c L glycinylglutamate + h2o c H2O H2O => gly c Glycine + glu L c L-Glutamate | cytosol | - | NP_216729 | -
COCHL__cytop: atp c+cobalt2 c+h2o c+hgbam c→adp c+2.0h c+pi c+co2dam c | hgbam c Hydrogenobyrinate a,c diamide + cobalt2 c Co2+ + atp c ATP C10H12N5O13P3 + h2o c H2O H2O => pi c Phosphate + adp c ADP C10H12N5O10P2 + 2 h c H+ + co2dam c Cob(II)yrinate a,c diamide | cytosol | 6.6.1.2 | NP_216578 | -
AMPTASEAL__cytop: h2o c+alaleu c→ala L c+leu L c | alaleu c L alaninylleucine + h2o c H2O H2O => leu L c L-Leucine + ala L c L-Alanine | cytosol | - | NP_216729 | -
FEROpp__cytop: 4.0fe2 p+4.0h p+o2 p→4.0fe3 p+2.0h2o p | o2 p O2 O2 + 4 fe2 p Fe2+ mitochondria + 4 h p H+ => 4 fe3 p Iron (Fe3+) + 2 h2o p H2O H2O | periplasm | 1.16.3.1 | NP_216392 | -
5HOXINOXDA__cytop: h2o c+o2 c+srtn c→h2o2 c+nh4 c+5hoxindact c | srtn c Serotonin + h2o c H2O H2O + o2 c O2 O2 => h2o2 c Hydrogen peroxide + 5hoxindact c 5-Hydroxyindoleacetaldehyde + nh4 c Ammonium | cytosol | 1.4.3.4, 1.4.3.21, 1.4.3.22 | NP_217686 | -
TRPTRSm__cytop: atp m+trnatrp m+trp L m→amp m+ppi m+trptrna m | trnatrp m TRNA(Trp) + atp m ATP C10H12N5O13P3 + trp L m L-Tryptophan => trptrna m L-Tryptophanyl-tRNA(Trp) + amp m AMP C10H12N5O7P + ppi m Diphosphate | mitochondria | 6.1.1.2 | NP_217853 | -
MI4PP__cytop: h2o c+mi4p D c→inost c+pi c | mi4p D c 1D-myo-Inositol 4-phosphate + h2o c H2O H2O => pi c Phosphate + inost c Myo-Inositol | cytosol | 3.1.3.25 | NP_216120 | -
NTRLASE__cytop: 2.0h2o c+ind3acnl c→nh4 c+ind3ac c | ind3acnl c Indole 3 acetonitrile C10H8N2 + 2 h2o c H2O H2O => ind3ac c Indole 3 acetate C10H8NO2 + nh4 c Ammonium | cytosol | 3.5.5.1 | NP_214994 | -
TXASr__cytop: prostgh2 r→txa2 r | prostgh2 r Prostaglandin H2 => txa2 r Thromboxane A2 | endoplasmic reticulum | 5.3.99.5 | YP_177807 | -
RECOAH8__cytop: 3hptcoa c⇌h2o c+pt2coa c | R 3hptcoa c 3 Hydroxpypentoyl CoA <=> pt2coa c Pent-2-enoyl-CoA + h2o c H2O H2O | cytosol | - | NP_214644 | -
41R2A1H12BOOX__cytop: h2o c+o2 c+nrpphr c→h2o2 c+nh4 c+34dhmald c | nrpphr c Norepinephrine + h2o c H2O H2O + o2 c O2 O2 => 34dhmald c 3,4-Dihydroxymandelaldehyde + h2o2 c Hydrogen peroxide + nh4 c Ammonium | cytosol | 1.4.3.4 | NP_217686 | -
DHAD1__cytop: 23dhmb c→3mob c+h2o c | 23dhmb c (R)-2,3-Dihydroxy-3-methylbutanoate => 3mob c 3-Methyl-2-oxobutanoate + h2o c H2O H2O | cytosol | 4.2.1.9 | NP_214703 | -
AMPTASEATRP__cytop: h2o c+alatrp c→ala L c+trp L c | alatrp c L alaninyltryptophan + h2o c H2O H2O => trp L c L-Tryptophan + ala L c L-Alanine | cytosol | - | NP_216729 | -
ADK3__cytop: amp c+gtp c⇌adp c+gdp c | amp c AMP C10H12N5O7P + gtp c GTP C10H12N5O14P3 <=> adp c ADP C10H12N5O10P2 + gdp c GDP C10H12N5O11P2 | cytosol | 2.7.4.4, 2.7.4.10 | NP_215247 | -
SBP__cytop: h2o c+s17bp c→pi c+s7p c | s17bp c Sedoheptulose 1,7-bisphosphate + h2o c H2O H2O => pi c Phosphate + s7p c Sedoheptulose 7-phosphate | cytosol | 3.1.3.11, 3.1.3.37 | NP_218042 | -
r0009__cytop: h2o x+ppi x→h x+2.0pi x | ppi x Diphosphate + h2o x H2O H2O => 2 pi x Phosphate + h x H+ | peroxisome/glyoxysome | 3.6.1.1 | NP_215741 | -
NTRLASE2__cytop: 2.0h2o c+aprop c→ala L c+nh4 c | 2 h2o c H2O H2O + aprop c Alpha Aminopropiononitrile C3H7N2 => ala L c L-Alanine + nh4 c Ammonium | cytosol | 3.5.5.1 | NP_214994 | -
AMPEP17__cytop: h2o c+glyglygln c→gln L c+2.0gly c | h2o c H2O H2O + glyglygln c Glycine-glycine-glutamine tripeptide => 2 gly c Glycine + gln L c L-Glutamine | cytosol | - | NP_217051 | -
3OAR181_h__cytop: 3ocvac11eACP h+h h+nadph h→3hcvac11eACP h+nadp h | 3ocvac11eACP h 3-oxo-cis-vacc-11-enoyl-[acyl-carrier protein] + h h H+ + nadph h Nicotinamide adenine dinucleotide phosphate - reduced => 3hcvac11eACP h (R)-3-hydroxy-cis-vacc-11-enoyl-[acyl-carrier protein] + nadp h Nicotinamide adenine dinucleotide phosphate | chloroplast | - | NP_216457 or NP_217373 or NP_215442 or NP_218047 or NP_218065 or NP_218076 or NP_218066 or YP_177905 or NP_215283 or NP_214662 or NP_217266 or NP_216518 | -
ABGTA_m__cytop: 4abut m+glx m→gly m+sucsal m | glx m Glyoxylate + 4abut m 4-Aminobutanoate => gly m Glycine + sucsal m Succinic semialdehyde | mitochondria | - | NP_217846 | -
CHOD__cytop: o2 c+chsterol c→h2o2 c+chol4en3one c | chsterol c Chsterol c + o2 c O2 O2 => h2o2 c Hydrogen peroxide + chol4en3one c Cholest-4-en-3-one | cytosol | - | NP_217926 | -
LACZ__cytop: h2o c+lcts c→gal c+glc D c | lcts c Lactose C12H22O11 + h2o c H2O H2O => gal c D-Galactose + glc D c D-Glucose | cytosol | 3.2.1.108, 3.2.1.23 | NP_214700 | -
GALKr__cytop: atp c+gal c→adp c+gal1p c+h c | gal c D-Galactose + atp c ATP C10H12N5O13P3 => adp c ADP C10H12N5O10P2 + h c H+ + gal1p c Alpha-D-Galactose 1-phosphate | cytosol | 2.7.1.6 | NP_215134 | -
HS1ly__cytop: h2o l+hs deg1 l→h l+hs deg2 l+so4 l | h2o l H2O H2O + hs deg1 l Heparan sulfate, degradation product 1 => hs deg2 l Heparan sulfate, degradation product 2 + h l H+ + so4 l Sulfate | lysosome | - | YP_177712 | -
DHORDi__cytop: dhor S c+o2 c→h2o2 c+orot c | dhor S c (S)-Dihydroorotate + o2 c O2 O2 => h2o2 c Hydrogen peroxide + orot c Orotate C5H3N2O4 | cytosol | 1.3.99.11 | NP_216655 | -
CMCBTFU__cytop: fcmcbtt c→fe3 c+cmcbtt c | fcmcbtt c Iron(III) chelated carboxymycobactin T (R=8 carbon, final carbon is carboxyl group) => fe3 c Iron (Fe3+) + cmcbtt c Carboxymycobactin T (R=8 carbon, final carbon is carboxyl group) | cytosol | - | - | -
FLAVO3__cytop: 2hyoxplac c⇌34dhpha c | 2hyoxplac c 2-Hydroxyphenylacetate <=> 34dhpha c 3-4-Dihydroxyphenylacetate | cytosol | - | NP_215909 or NP_215407 or NP_217565 or NP_215079 or NP_217599 or NP_218371 | -
DHCR243r__cytop: dsmsterol r+fadh2 r→chsterol r+fad r | fadh2 r Flavin adenine dinucleotide reduced + dsmsterol r Desmosterol; 3beta-cholesta-5,24-dien-3-ol => chsterol r Chsterol c + fad r Flavin adenine dinucleotide oxidized | endoplasmic reticulum | - | NP_218236 | -
BCAROKE__cytop: o2 c+caro c→h2o c+echin c | o2 c O2 O2 + caro c Beta-Carotene => echin c Echinenone + h2o c H2O H2O | cytosol | - | NP_218346 or NP_215948 | -
GTPDPK__cytop: atp c+gtp c→amp c+gdptp c+h c | atp c ATP C10H12N5O13P3 + gtp c GTP C10H12N5O14P3 => amp c AMP C10H12N5O7P + gdptp c Guanosine 3'-diphosphate 5'-triphosphate + h c H+ | cytosol | 2.7.6.5 | NP_217099 | -
DCPDP__cytop: h2o c+decdp tb c→h c+pi c+decd tb c | decdp tb c (E,E,E,E,E,E,E,Z,Z) Decaprenyl diphosphate + h2o c H2O H2O => pi c Phosphate + h c H+ + decd tb c (E,E,E,E,E,E,E,Z,Z) decaprenyl phosphate | cytosol | - | NP_216652 | -
AMPTASEGS__cytop: h2o c+glyser c→gly c+ser L c | glyser c L glycinylserine + h2o c H2O H2O => gly c Glycine + ser L c L-Serine | cytosol | - | NP_216729 | -
GUACYC__cytop: gtp c→35cgmp c+ppi c | gtp c GTP C10H12N5O14P3 => ppi c Diphosphate + 35cgmp c 3',5'-Cyclic GMP | cytosol | 4.6.1.2, 4.6.1.1 | NP_216951 | -
PDE4__cytop: 35cgmp c+h2o c→gmp c+h c | 35cgmp c 3',5'-Cyclic GMP + h2o c H2O H2O => h c H+ + gmp c GMP C10H12N5O8P | cytosol | 3.1.4.17, 3.1.4.35 | NP_215320 | -
FORAMD__cytop: h2o c+frmd c→for c+nh4 c | frmd c Formamide + h2o c H2O H2O => for c Formate + nh4 c Ammonium | cytosol | 3.5.1.49 | NP_217527 | -
NPDPS_h__cytop: grdp h+7.0ipdp h→7.0ppi h+npdp h | 7 ipdp h Isopentenyl diphosphate + grdp h Geranyl diphosphate => npdp h All-trans-Nonaprenyl diphosphate + 7 ppi h Diphosphate | chloroplast | - | NP_215504 | -
AMPTASEHH__cytop: h2o c+hishis c→2.0his L c | hishis c L histidinylhistidine + h2o c H2O H2O => 2 his L c L-Histidine | cytosol | - | NP_216729 | -
3HXKYNOXDA__cytop: o2 c+3hxkynam c→h2o2 c+nh4 c+48dhoxquin c | 3hxkynam c 3-Hydroxykynurenamine + o2 c O2 O2 => h2o2 c Hydrogen peroxide + 48dhoxquin c 4,8-Dihydroxyquinoline + nh4 c Ammonium | cytosol | 1.4.3.4 | NP_217686 | -
OPAH__cytop: atp c+2.0h2o c+5oxpro c→adp c+glu L c+h c+pi c | 5oxpro c 5-Oxoproline + atp c ATP C10H12N5O13P3 + 2 h2o c H2O H2O => pi c Phosphate + adp c ADP C10H12N5O10P2 + h c H+ + glu L c L-Glutamate | cytosol | 3.5.2.9 | NP_214780 | -
RN0029R__cytop: nadph r+o2 r+CN0022 r→h2o r+h r+nadp r+CN0023 r | o2 r O2 O2 + CN0022 r 7,12-Dimethylbenz[a]anthracene-3,4-diol + nadph r Nicotinamide adenine dinucleotide phosphate - reduced => h2o r H2O H2O + h r H+ + nadp r Nicotinamide adenine dinucleotide phosphate + CN0023 r 7,12-Dimethylbenz[a]anthracene-3,4-diol-1,2-epoxide | endoplasmic reticulum | - | NP_214841 | -
ADPRDP__cytop: adprib c+h2o c→amp c+2.0h c+r5p c | adprib c ADPribose C15H21N5O14P2 + h2o c H2O H2O => amp c AMP C10H12N5O7P + r5p c Alpha-D-Ribose 5-phosphate + 2 h c H+ | cytosol | 3.6.1.13 | NP_216216 | -
SELCYSLY__cytop: dtt c+selcys c→ala L c+h c+seln c+dttOX c | dtt c Dithiothreitol + selcys c Selenocysteine => h c H+ + dttOX c Oxidized dithiothreitol + seln c Selenide + ala L c L-Alanine | cytosol | - | NP_215980 | -
OXOGAH_h__cytop: h2o h+2ogm h→akg h+nh4 h | 2ogm h 2-Oxoglutaramate + h2o h H2O H2O => akg h 2-Oxoglutarate + nh4 h Ammonium | chloroplast | - | NP_214994 | -
ACOAT_h__cytop: akg h+acorn h⇌glu L h+acg5sa h | akg h 2-Oxoglutarate + acorn h N2-Acetyl-L-ornithine <=> glu L h L-Glutamate + acg5sa h N-Acetyl-L-glutamate 5-semialdehyde | chloroplast | - | NP_217846 | -
REPHACCOAT__cytop: h2o c+rephaccoa c→coa c+rephac c | h2o c H2O H2O + rephaccoa c Ring 1,2-epoxyphenylacetyl-CoA => rephac c Ring 1 2 epoxyphenylacetate + coa c Coenzyme A | cytosol | - | NP_218042 | -
CPMPS_1__cytop: h2o c+38ch2gtp c→cpmp c+ppi c | 38ch2gtp c (8S)-3',8-cyclo-7,8-dihydroguanosine 5'-triphosphate + h2o c H2O H2O => ppi c Diphosphate + cpmp c Cyclic pyranopterin monophosphate | cytosol | - | NP_215379 or NP_217841 | -
NTPP10__cytop: ditp c+h2o c→dimp c+h c+ppi c | ditp c DITP(4-) + h2o c H2O H2O => h c H+ + dimp c DIMP C10H12N4O7P + ppi c Diphosphate | cytosol | 3.6.1.66 | NP_215857 | -
AGPSx_cho__cytop: alkylR1oh x+adhap cho x→h x+Rtotal x+akdhap cho x | alkylR1oh x Hydroxy alkyl chain + adhap cho x Acyl-dihydroxyacetone phosphate => akdhap cho x 1-alkyldihydroxyacetone phosphate + Rtotal x Rtotal c + h x H+ | peroxisome/glyoxysome | - | NP_217623 | -
MLDEP1pp__cytop: h2o p+murein3px3p p→murein3p3p p | murein3px3p p Two disacharide linked murein units, tripeptide crosslinked tripeptide (A2pm->A2pm) (middle of chain) + h2o p H2O H2O => murein3p3p p Two linked disacharide tripeptide murein units (uncrosslinked, middle of chain) | periplasm | - | NP_217298 | -
GTHPm__cytop: 2.0gthrd m+h2o2 m⇌gthox m+2.0h2o m | h2o2 m Hydrogen peroxide + 2 gthrd m Reduced glutathione <=> gthox m Oxidized glutathione + 2 h2o m H2O H2O | mitochondria | 1.11.1.9 | NP_216944 | -
LPLIPAL2E180__cytop: 2agpe180 c+h2o c→g3pe c+h c+ocdca c | 2agpe180 c 2-Acyl-sn-glycero-3-phosphoethanolamine (n-C18:0) + h2o c H2O H2O => h c H+ + g3pe c Sn-Glycero-3-phosphoethanolamine + ocdca c Octadecanoate (n-C18:0) | cytosol | 3.1.1.5 | NP_215266 or NP_215388 or NP_214697 or NP_217305 or NP_217791 | -
RECOAH20__cytop: 3h4atbcoa c⇌h2o c+4atb2coa c | R 3h4atbcoa c 3 Hydroxy 4 acetylthiobutanyl CoA <=> 4atb2coa c 4 acetylthiobut 2 enoyl CoA + h2o c H2O H2O | cytosol | - | NP_214644 | -
RNMK__cytop: atp c+rnam c→adp c+h c+nmn c | atp c ATP C10H12N5O13P3 + rnam c N Ribosylnicotinamide C11H15N2O5 => nmn c NMN C11H14N2O8P + adp c ADP C10H12N5O10P2 + h c H+ | cytosol | 2.7.1.22 | NP_214726 | -
AMID5__cytop: h2o c+aa c→nh4 c+acryl c | h2o c H2O H2O + aa c Acrylamide => acryl c Acrylic acid + nh4 c Ammonium | cytosol | 3.5.1.4 | NP_214994 | -
DECOAR102_2E4Z_m__cytop: h m+nadph m+c4dde2coa m→nadp m+dc3coa m | nadph m Nicotinamide adenine dinucleotide phosphate - reduced + c4dde2coa m (2E,4Z)-decadienoyl-CoA + h m H+ => dc3coa m (3E)-decenoyl-CoA + nadp m Nicotinamide adenine dinucleotide phosphate | mitochondria | - | NP_215691 | -
HADH164_3H6Z9Z12Z15Z_m__cytop: nad m+3hhd691215coa m→h m+nadh m+3ohd691215coa m | 3hhd691215coa m 3-hydroxy-(6Z,9Z,12Z,15Z)-hexadecatetraenoyl-CoA + nad m Nicotinamide adenine dinucleotide => 3ohd691215coa m 3-oxo-(6Z,9Z,12Z,15Z)-hexadecatetraenoyl-CoA + h m H+ + nadh m Nicotinamide adenine dinucleotide - reduced | mitochondria | - | NP_217373 | -
RE3338M__cytop: nad m+CE5344 m⇌h m+nadh m+CE5345 m | nad m Nicotinamide adenine dinucleotide + CE5344 m 3(S),12(R)-dihydroxy-5-oxo-eicosa-8E,10E,14Z-trienoyl-CoA <=> h m H+ + CE5345 m 3,5-dioxo-12(R)-hydroxy-eicosa-8E,10E,14Z-trienoyl-CoA + nadh m Nicotinamide adenine dinucleotide - reduced | mitochondria | - | NP_217373 or NP_216518 | -
DECOAR144_2E4Z7Z10Z_m__cytop: h m+nadph m+td24710coa m→nadp m+td3710coa m | nadph m Nicotinamide adenine dinucleotide phosphate - reduced + h m H+ + td24710coa m (2E,4Z,7Z,10Z)-tetradecatetraenoyl-CoA => td3710coa m (3E,7Z,10Z)-tetradecatrienoyl-CoA + nadp m Nicotinamide adenine dinucleotide phosphate | mitochondria | - | NP_215691 | -
DECOAR83_2E4Z7Z_m__cytop: h m+nadph m+oc247coa m→nadp m+oc37coa m | nadph m Nicotinamide adenine dinucleotide phosphate - reduced + h m H+ + oc247coa m (2E,4Z,7Z)-octatrienoyl-CoA => oc37coa m (3E,7Z)-octadienoyl-CoA + nadp m Nicotinamide adenine dinucleotide phosphate | mitochondria | - | NP_215691 | -
HACD1m__cytop: aacoa m+h m+nadh m⇌nad m+3hbcoa m | aacoa m Acetoacetyl-CoA + h m H+ + nadh m Nicotinamide adenine dinucleotide - reduced <=> nad m Nicotinamide adenine dinucleotide + 3hbcoa m (S)-3-Hydroxybutanoyl-CoA | mitochondria | 1.1.1.35 | NP_217373 or NP_216518 | -
HADH121_3H6Z_m__cytop: nad m+3hd6coa m→h m+nadh m+3od6coa m | nad m Nicotinamide adenine dinucleotide + 3hd6coa m 3-hydroxy-(6Z)-dodecenoyl-CoA => 3od6coa m 3-oxo-(6Z)-dodecenoyl-CoA + h m H+ + nadh m Nicotinamide adenine dinucleotide - reduced | mitochondria | - | NP_217373 | -
RE3340M__cytop: nad m+CE5329 m⇌h m+nadh m+CE5331 m | CE5329 m 3(S),12(S)-dihydroxy-5-oxo-eicosa-8E,10E,14Z-trienoyl-CoA + nad m Nicotinamide adenine dinucleotide <=> CE5331 m 3,5-dioxo-12(S)-hydroxy-eicosa-8E,10E,14Z-trienoyl-CoA + h m H+ + nadh m Nicotinamide adenine dinucleotide - reduced | mitochondria | - | NP_217373 or NP_216518 | -
DECOAR145_2E4Z7Z10Z13Z_m__cytop: h m+nadph m+td2471013coa m→nadp m+td371013coa m | nadph m Nicotinamide adenine dinucleotide phosphate - reduced + h m H+ + td2471013coa m (2E,4Z,7Z,10Z,13Z)-tetradecapentaenoyl-CoA => td371013coa m (3E,7Z,10Z,13Z)-tetradecatetraenoyl-CoA + nadp m Nicotinamide adenine dinucleotide phosphate | mitochondria | - | NP_215691 | -
HIBDm__cytop: nad m+3hmp m⇌h m+nadh m+2mop m | nad m Nicotinamide adenine dinucleotide + 3hmp m 3-Hydroxy-2-methylpropanoate <=> h m H+ + 2mop m 2-Methyl-3-oxopropanoate + nadh m Nicotinamide adenine dinucleotide - reduced | mitochondria | 1.1.1.31 | NP_217373 | -
RE3448M__cytop: nad m+CE5971 m⇌h m+nadh m+CE5966 m | CE5971 m 3(S),5(S),12(R)-trihydroxy-eicosa-8-trans-6,14-cis-trienoyl-CoA + nad m Nicotinamide adenine dinucleotide <=> h m H+ + CE5966 m 3-oxo-5(S),12(R)-dihydroxy-eicosa-8-trans-6,14-cis-trienoyl-CoA + nadh m Nicotinamide adenine dinucleotide - reduced | mitochondria | - | NP_217373 or NP_216518 | -
DECOAR82_2E4Z_m__cytop: h m+nadph m+oc24coa m→nadp m+oc3coa m | oc24coa m (2E,4Z)-octadienoyl-CoA + nadph m Nicotinamide adenine dinucleotide phosphate - reduced + h m H+ => oc3coa m (3E)-octenoyl-CoA + nadp m Nicotinamide adenine dinucleotide phosphate | mitochondria | - | NP_215691 | -
HACD9m__cytop: nad m+3hmbcoa m⇌h m+nadh m+2maacoa m | 3hmbcoa m (S)-3-Hydroxy-2-methylbutyryl-CoA + nad m Nicotinamide adenine dinucleotide <=> 2maacoa m 2-Methyl-3-acetoacetyl-CoA + h m H+ + nadh m Nicotinamide adenine dinucleotide - reduced | mitochondria | 1.1.1.35, 1.1.1.178 | NP_217373 or NP_216518 | -
ACACT10m__cytop: coa m+2maacoa m⇌accoa m+ppcoa m | 2maacoa m 2-Methyl-3-acetoacetyl-CoA + coa m Coenzyme A <=> ppcoa m Propanoyl-CoA + accoa m Acetyl-CoA | mitochondria | 2.3.1.9, 2.3.1.16 | NP_217306 or NP_215429 | -
BDHm__cytop: nad m+bhb m⇌h m+nadh m+acac m | bhb m (R)-3-Hydroxybutanoate + nad m Nicotinamide adenine dinucleotide <=> h m H+ + acac m Acetoacetate + nadh m Nicotinamide adenine dinucleotide - reduced | mitochondria | 1.1.1.30 | NP_216457 or NP_217373 or NP_215201 or NP_218076 or NP_216518 | -
CBLATm__cytop: atp m+h m+cbl1 m⇌adocbl m+pppi m | cbl1 m Cob(I)alamin + atp m ATP C10H12N5O13P3 + h m H+ <=> adocbl m Adenosylcobalamin + pppi m Inorganic triphosphate | mitochondria | 2.5.1.17 | NP_216012 | -
RE3564M__cytop: nad m+CE6187 m⇌h m+nadh m+CE6183 m | CE6187 m 20-CoA-20-oxo-18R-hydroxyleucotriene B4 + nad m Nicotinamide adenine dinucleotide <=> CE6183 m 18,20-dioxo-20-CoA-leukotriene B4 + h m H+ + nadh m Nicotinamide adenine dinucleotide - reduced | mitochondria | - | NP_217373 or NP_216518 | -
DECOAR164_2E4Z7Z10Z_m__cytop: h m+nadph m+hd24710coa m→nadp m+hd3710coa m | nadph m Nicotinamide adenine dinucleotide phosphate - reduced + h m H+ + hd24710coa m (2E,4Z,7Z,10Z)-hexadecatetraenoyl-CoA => hd3710coa m (3E,7Z,10Z)-hexadecatrienoyl-CoA + nadp m Nicotinamide adenine dinucleotide phosphate | mitochondria | - | NP_215691 | -
DECOAR103_2E4Z7Z_m__cytop: h m+nadph m+dc247coa m→nadp m+dc37coa m | nadph m Nicotinamide adenine dinucleotide phosphate - reduced + h m H+ + dc247coa m (2E,4Z,7Z)-decatrienoyl-CoA => dc37coa m (3E,7Z)-decadienoyl-CoA + nadp m Nicotinamide adenine dinucleotide phosphate | mitochondria | - | NP_215691 | -
HADH182_3H9Z12Z_m__cytop: nad m+3hod912coa m→h m+nadh m+3ood912coa m | 3hod912coa m 3-hydroxy-(9Z,12Z)-octadecadienoyl-CoA + nad m Nicotinamide adenine dinucleotide => 3ood912coa m 3-oxo-(9Z,12Z)-octadecadienoyl-CoA + h m H+ + nadh m Nicotinamide adenine dinucleotide - reduced | mitochondria | - | NP_217373 | -
HACD7m__cytop: h m+nadh m+3ohdcoa m←nad m+3hhdcoa m | 3hhdcoa m (S)-3-Hydroxyhexadecanoyl-CoA + nad m Nicotinamide adenine dinucleotide => h m H+ + 3ohdcoa m 3-Oxohexadecanoyl-CoA + nadh m Nicotinamide adenine dinucleotide - reduced | mitochondria | 1.1.1.211, 1.1.1.35 | NP_217373 | -
HADH61_3H5Z_m__cytop: nad m+3hh5coa m→h m+nadh m+3oh5coa m | 3hh5coa m 3-hydroxy-(5Z)-hexenoyl-CoA + nad m Nicotinamide adenine dinucleotide => h m H+ + 3oh5coa m 3-oxo-(5Z)-hexenoyl-CoA + nadh m Nicotinamide adenine dinucleotide - reduced | mitochondria | - | NP_217373 | -
HADH142_3H5Z8Z_m__cytop: nad m+3htd58coa m→h m+nadh m+3otd58coa m | 3htd58coa m 3-hydroxy-(5Z,8Z)-tetradecadienoyl-CoA + nad m Nicotinamide adenine dinucleotide => 3otd58coa m 3-oxo-(5Z,8Z)-tetradecadienoyl-CoA + h m H+ + nadh m Nicotinamide adenine dinucleotide - reduced | mitochondria | - | NP_217373 | -
HADH161_3H7Z_m__cytop: nad m+3hhd7coa m→h m+nadh m+3ohd7coa m | 3hhd7coa m 3-hydroxy-(7Z)-hexadecenoyl-CoA + nad m Nicotinamide adenine dinucleotide => 3ohd7coa m 3-oxo-(7Z)-hexadecenoyl-CoA + h m H+ + nadh m Nicotinamide adenine dinucleotide - reduced | mitochondria | - | NP_217373 | -
HADH183_3H6Z9Z12Z_m__cytop: nad m+3hod6912coa m→h m+nadh m+3ood6912coa m | 3hod6912coa m 3-hydroxy-(6Z,9Z,12Z)-octadecatrienoyl-CoA + nad m Nicotinamide adenine dinucleotide => 3ood6912coa m 3-oxo-(6Z,9Z,12Z)-octadecatrienoyl-CoA + h m H+ + nadh m Nicotinamide adenine dinucleotide - reduced | mitochondria | - | NP_217373 | -
HADH122_3H6Z9Z_m__cytop: nad m+3hdd69coa m→h m+nadh m+3od69coa m | 3hdd69coa m 3-hydroxy-(6Z,9Z)-dodecadienoyl-CoA + nad m Nicotinamide adenine dinucleotide => h m H+ + 3od69coa m 3-oxo-(6Z,9Z)-dodecadienoyl-CoA + nadh m Nicotinamide adenine dinucleotide - reduced | mitochondria | - | NP_217373 | -
HACD2m__cytop: h m+nadh m+3ohcoa m←nad m+3hhcoa m | 3hhcoa m (S)-3-Hydroxyhexanoyl-CoA + nad m Nicotinamide adenine dinucleotide => 3ohcoa m 3-Oxohexanoyl-CoA + h m H+ + nadh m Nicotinamide adenine dinucleotide - reduced | mitochondria | 1.1.1.211, 1.1.1.35 | NP_217373 | -
HACD5m__cytop: h m+nadh m+3oddcoa m←nad m+3hddcoa m | 3hddcoa m (S)-3-Hydroxydodecanoyl-CoA + nad m Nicotinamide adenine dinucleotide => 3oddcoa m 3-Oxododecanoyl-CoA + h m H+ + nadh m Nicotinamide adenine dinucleotide - reduced | mitochondria | 1.1.1.211, 1.1.1.35 | NP_217373 | -
HADH161_3H9Z_m__cytop: nad m+3hhd9coa m→h m+nadh m+3ohd9coa m | 3hhd9coa m 3-hydroxy-(9Z)-hexadecenoyl-CoA + nad m Nicotinamide adenine dinucleotide => 3ohd9coa m 3-oxo-(9Z)-hexadecenoyl-CoA + h m H+ + nadh m Nicotinamide adenine dinucleotide - reduced | mitochondria | - | NP_217373 | -
HADH143_3H7Z10Z13Z_m__cytop: nad m+3htd71013coa m→h m+nadh m+3otd71013coa m | 3htd71013coa m 3-hydroxy-(7Z,10Z,13Z)-tetradecatrienoyl-CoA + nad m Nicotinamide adenine dinucleotide => 3otd71013coa m 3-oxo-(7Z,10Z,13Z)-tetradecatrienoyl-CoA + h m H+ + nadh m Nicotinamide adenine dinucleotide - reduced | mitochondria | - | NP_217373 | -
HADH181_3H9Z_m__cytop: nad m+3hod9coa m→h m+nadh m+3ood9coa m | 3hod9coa m 3-hydroxy-(9Z)-octadecenoyl-CoA + nad m Nicotinamide adenine dinucleotide => 3ood9coa m 3-oxo-(9Z)-octadecenoyl-CoA + h m H+ + nadh m Nicotinamide adenine dinucleotide - reduced | mitochondria | - | NP_217373 | -
HADH102_3H6Z9Z_m__cytop: nad m+3hdc69coa m→h m+nadh m+3odc69coa m | 3hdc69coa m 3-hydroxy-(6Z,9Z)-decadienoyl-CoA + nad m Nicotinamide adenine dinucleotide => h m H+ + 3odc69coa m 3-oxo-(6Z,9Z)-decadienoyl-CoA + nadh m Nicotinamide adenine dinucleotide - reduced | mitochondria | - | NP_217373 | -
HADH101_3H6Z_m__cytop: nad m+3hdc6coa m→h m+nadh m+3odc6coa m | 3hdc6coa m 3-hydroxy-(6Z)-decenoyl-CoA + nad m Nicotinamide adenine dinucleotide => 3odc6coa m 3-oxo-(6Z)-decenoyl-CoA + h m H+ + nadh m Nicotinamide adenine dinucleotide - reduced | mitochondria | - | NP_217373 | -
HACD6m__cytop: h m+nadh m+3otdcoa m←nad m+3htdcoa m | 3htdcoa m (S)-3-Hydroxytetradecanoyl-CoA + nad m Nicotinamide adenine dinucleotide => 3otdcoa m 3-Oxotetradecanoyl-CoA + h m H+ + nadh m Nicotinamide adenine dinucleotide - reduced | mitochondria | 1.1.1.211, 1.1.1.35 | NP_217373 | -
HADH142_3H7Z10Z_m__cytop: nad m+3htd710coa m→h m+nadh m+3otd710coa m | 3htd710coa m 3-hydroxy-(7Z,10Z)-tetradecadienoyl-CoA + nad m Nicotinamide adenine dinucleotide => h m H+ + 3otd710coa m 3-oxo-(7Z,10Z)-tetradecadienoyl-CoA + nadh m Nicotinamide adenine dinucleotide - reduced | mitochondria | - | NP_217373 | -
HADH162_3H7Z10Z_m__cytop: nad m+3hhd710coa m→h m+nadh m+3ohd710coa m | 3hhd710coa m 3-hydroxy-(7Z,10Z)-hexadecadienoyl-CoA + nad m Nicotinamide adenine dinucleotide => h m H+ + 3ohd710coa m 3-oxo-(7Z,10Z)-hexadecadienoyl-CoA + nadh m Nicotinamide adenine dinucleotide - reduced | mitochondria | - | NP_217373 | -
HADH163_3H6Z9Z12Z_m__cytop: nad m+3hhd6912coa m→h m+nadh m+3ohd6912coa m | 3hhd6912coa m 3-hydroxy-(6Z,9Z,12Z)-hexadecatrienoyl-CoA + nad m Nicotinamide adenine dinucleotide => h m H+ + 3ohd6912coa m 3-oxo-(6Z,9Z,12Z)-hexadecatrienoyl-CoA + nadh m Nicotinamide adenine dinucleotide - reduced | mitochondria | - | NP_217373 | -
HADH122_3H5Z8Z_m__cytop: nad m+3hdd58coa m→h m+nadh m+3odd58coa m | nad m Nicotinamide adenine dinucleotide + 3hdd58coa m 3-hydroxy-(5Z,8Z)-dodecadienoyl-CoA => 3odd58coa m 3-oxo-(5Z,8Z)-dodecadienoyl-CoA + h m H+ + nadh m Nicotinamide adenine dinucleotide - reduced | mitochondria | - | NP_217373 | -
HADH101_3H7Z_m__cytop: nad m+3hdc7coa m→h m+nadh m+3odc7coa m | 3hdc7coa m 3-hydroxy-(7Z)-decenoyl-CoA + nad m Nicotinamide adenine dinucleotide => h m H+ + 3odc7coa m 3-oxo-(7Z)-decenoyl-CoA + nadh m Nicotinamide adenine dinucleotide - reduced | mitochondria | - | NP_217373 | -
HADH183_3H9Z12Z15Z_m__cytop: nad m+3hod91215coa m→h m+nadh m+3ood91215coa m | 3hod91215coa m 3-hydroxy-(9Z,12Z,15Z)-octadecatrienoyl-CoA + nad m Nicotinamide adenine dinucleotide => h m H+ + 3ood91215coa m 3-oxo-(9Z,12Z,15Z)-octadecatrienoyl-CoA + nadh m Nicotinamide adenine dinucleotide - reduced | mitochondria | - | NP_217373 | -
HACD3m__cytop: h m+nadh m+3oocoa m←nad m+3hocoa m | 3hocoa m (S)-3-Hydroxyoctanoyl-CoA + nad m Nicotinamide adenine dinucleotide => h m H+ + nadh m Nicotinamide adenine dinucleotide - reduced + 3oocoa m 3-Oxooctanoyl-CoA | mitochondria | 1.1.1.211, 1.1.1.35 | NP_217373 | -
HADH81_3H7Z_m__cytop: nad m+3hoc7coa m→h m+nadh m+3ooc7coa m | 3hoc7coa m 3-hydroxy-(7Z)-octenoyl-CoA + nad m Nicotinamide adenine dinucleotide => 3ooc7coa m 3-oxo-(7Z)-octenoyl-CoA + h m H+ + nadh m Nicotinamide adenine dinucleotide - reduced | mitochondria | - | NP_217373 | -
HADH123_3H5Z8Z11Z_m__cytop: nad m+3hdd5811coa m→h m+nadh m+3odd5811coa m | 3hdd5811coa m 3-hydroxy-(5Z,8Z,11Z)-dodecatrienoyl-CoA + nad m Nicotinamide adenine dinucleotide => h m H+ + 3odd5811coa m 3-oxo-(5Z,8Z,11Z)-dodecatrienoyl-CoA + nadh m Nicotinamide adenine dinucleotide - reduced | mitochondria | - | NP_217373 | -
HADH141_3H7Z_m__cytop: nad m+3htd7coa m→h m+nadh m+3otd7coa m | 3htd7coa m 3-hydroxy-(7Z)-tetradecenoyl-CoA + nad m Nicotinamide adenine dinucleotide => h m H+ + 3otd7coa m 3-oxo-(7Z)-tetradecenoyl-CoA + nadh m Nicotinamide adenine dinucleotide - reduced | mitochondria | - | NP_217373 | -
HADH163_3H7Z10Z13Z_m__cytop: nad m+3hhd71013coa m→h m+nadh m+3ohd71013coa m | 3hhd71013coa m 3-hydroxy-(7Z,10Z,13Z)-hexadecatrienoyl-CoA + nad m Nicotinamide adenine dinucleotide => h m H+ + 3ohd71013coa m 3-oxo-(7Z,10Z,13Z)-hexadecatrienoyl-CoA + nadh m Nicotinamide adenine dinucleotide - reduced | mitochondria | - | NP_217373 | -
HADH81_3H5Z_m__cytop: nad m+3hoc5coa m→h m+nadh m+3ooc5coa m | nad m Nicotinamide adenine dinucleotide + 3hoc5coa m 3-hydroxy-(5Z)-octenoyl-CoA => h m H+ + 3ooc5coa m 3-oxo-(5Z)-octenoyl-CoA + nadh m Nicotinamide adenine dinucleotide - reduced | mitochondria | - | NP_217373 | -
HADH141_3H5Z_m__cytop: nad m+3htd5coa m→h m+nadh m+3otd5coa m | 3htd5coa m 3-hydroxy-(5Z)-tetradecenoyl-CoA + nad m Nicotinamide adenine dinucleotide => 3otd5coa m 3-oxo-(5Z)-tetradecenoyl-CoA + h m H+ + nadh m Nicotinamide adenine dinucleotide - reduced | mitochondria | - | NP_217373 | -
HADH180_m__cytop: nad m+3hodcoa m→h m+nadh m+3ohodcoa m | 3hodcoa m (S)-3-Hydroxyoctadecanoyl-CoA + nad m Nicotinamide adenine dinucleotide => h m H+ + 3ohodcoa m 3-Oxooctadecanoyl-CoA + nadh m Nicotinamide adenine dinucleotide - reduced | mitochondria | - | NP_217373 | -
HADH121_3H5Z_m__cytop: nad m+3hdd5coa m→h m+nadh m+3odd5coc m | 3hdd5coa m 3-hydroxy-(5Z)-dodecenoyl-CoA + nad m Nicotinamide adenine dinucleotide => h m H+ + 3odd5coc m 3-oxo-(5Z)-dodecenoyl-CoA + nadh m Nicotinamide adenine dinucleotide - reduced | mitochondria | - | NP_217373 | -
HADH162_3H9Z12Z_m__cytop: nad m+3hhd912coa m→h m+nadh m+3ohd912coa m | nad m Nicotinamide adenine dinucleotide + 3hhd912coa m 3-hydroxy-(9Z,12Z)-hexadecadienoyl-CoA => 3ohd912coa m 3-oxo-(9Z,12Z)-hexadecadienoyl-CoA + h m H+ + nadh m Nicotinamide adenine dinucleotide - reduced | mitochondria | - | NP_217373 | -
HACD4m__cytop: h m+nadh m+3odcoa m←nad m+3hdcoa m | 3hdcoa m (S)-3-Hydroxydecanoyl-CoA + nad m Nicotinamide adenine dinucleotide => 3odcoa m 3-Oxodecanoyl-CoA + h m H+ + nadh m Nicotinamide adenine dinucleotide - reduced | mitochondria | 1.1.1.211, 1.1.1.35 | NP_217373 | -
HADH143_3H5Z8Z11Z_m__cytop: nad m+3htd5811coa m→h m+nadh m+3otd5811coa m | 3htd5811coa m 3-hydroxy-(5Z,8Z,11Z)-tetradecatrienoyl-CoA + nad m Nicotinamide adenine dinucleotide => 3otd5811coa m 3-oxo-(5Z,8Z,11Z)-tetradecatrienoyl-CoA + h m H+ + nadh m Nicotinamide adenine dinucleotide - reduced | mitochondria | - | NP_217373 | -
L_LACD2__cytop: lac L c+q8 c→pyr c+q8h2 c | lac L c L-Lactate + q8 c Ubiquinone-8 => q8h2 c Ubiquinol-8 + pyr c Pyruvate | cytosol | 1.1.2.3 | NP_216388 | -
L_LACD3_1__cytop: lac L c+mqn7 c→pyr c+mql7 c | mqn7_c_Menaquinone 7 C46H64O2 + lac L c L-Lactate => mql7_c_Menaquinol 7 C46H66O2 + pyr c Pyruvate | cytosol | - | NP_217368 | -
NDPK9__cytop: atp c+idp c⇌adp c+itp c | idp c IDP C10H11N4O11P2 + atp c ATP C10H12N5O13P3 <=> adp c ADP C10H12N5O10P2 + itp c ITP C10H11N4O14P3 | cytosol | 2.7.4.6 | NP_216961 | -
ADK4__cytop: amp c+itp c⇌adp c+idp c | amp c AMP C10H12N5O7P + itp c ITP C10H11N4O14P3 <=> adp c ADP C10H12N5O10P2 + idp c IDP C10H11N4O11P2 | cytosol | - | NP_215247 | -
NTPP9__cytop: h2o c+itp c→h c+imp c+ppi c | h2o c H2O H2O + itp c ITP C10H11N4O14P3 => h c H+ + imp c IMP C10H11N4O8P + ppi c Diphosphate | cytosol | 3.6.1.8, 3.6.1.9 | NP_215857 | -
FAD_18__cytop: 3.0h2o c+t2dodcoa c→d2hdodcoa c | 3 h2o c H2O H2O + t2dodcoa c T2-dodecanoyl-CoA => d2hdodcoa c D2h-dodecanoyl-CoA | cytosol | - | - | -
ABPTA_m__cytop: 4abut m+pyr m→ala L m+sucsal m | pyr m Pyruvate + 4abut m 4-Aminobutanoate => ala L m L-Alanine + sucsal m Succinic semialdehyde | mitochondria | - | NP_217846 | -
AGTim__cytop: ala L m+glx m→gly m+pyr m | ala L m L-Alanine + glx m Glyoxylate => pyr m Pyruvate + gly m Glycine | mitochondria | 2.6.1.44 | NP_217846 | -
UREASE__cytop: atp c+hco3 c+urea c→adp c+h c+pi c+allphn c | urea c Urea CH4N2O + atp c ATP C10H12N5O13P3 + hco3 c Bicarbonate => pi c Phosphate + adp c ADP C10H12N5O10P2 + h c H+ + allphn_c_Allophanate C2H3N2O3 | cytosol | 6.3.4.6 | NP_214777 | -
UAMAGS__cytop: atp c+glu D c+uama c→adp c+h c+pi c+uamag c | uama c UDP-N-acetylmuramoyl-L-alanine + glu D c D-Glutamate + atp c ATP C10H12N5O13P3 => pi c Phosphate + adp c ADP C10H12N5O10P2 + h c H+ + uamag c UDP-N-acetylmuramoyl-L-alanyl-D-glutamate | cytosol | 6.3.2.9 | NP_216671 | -
BPNT2__cytop: h2o c+paps c→aps c+pi c | paps c 3'-Phosphoadenylyl sulfate + h2o c H2O H2O => pi c Phosphate + aps c Adenosine 5'-phosphosulfate | cytosol | 3.1.3.7 | NP_216647 | -
CYO1b__cytop: 0.5o2 c+2.0focytc c→h2o c+2.0ficytc c | 2 focytc c Ferrocytochrome c C42H53FeN8O6S2 + 0.5 o2 c O2 O2 => 2 ficytc c Ferricytochrome c C42H52FeN8O6S2 + h2o c H2O H2O | cytosol | - | - | -
L_LACD__cytop: lac L c+2.0ficytc c→pyr c+2.0focytc c | 2 ficytc c Ferricytochrome c C42H52FeN8O6S2 + lac L c L-Lactate => 2 focytc c Ferrocytochrome c C42H53FeN8O6S2 + pyr c Pyruvate | cytosol | - | NP_216388 or NP_215208 | -
PREPHACPH__cytop: h2o c+prephthACP c→ACP c+h c+prephth c | prephthACP c Phthiocerol precursor bound ACP + h2o c H2O H2O => h c H+ + ACP c Acyl carrier protein + prephth c Phthiocerol precursor | cytosol | - | NP_217444 | -
THRS__cytop: h2o c+phom c→pi c+thr L c | phom c O-Phospho-L-homoserine + h2o c H2O H2O => pi c Phosphate + thr L c L-Threonine | cytosol | 4.2.3.1 | NP_215811 | -
EGTE__cytop: hercyso c→nh4 c+pyr c+ergoth c | hercyso c Hercynylcysteine sulfoxide => ergoth c Ergothioneine + pyr c Pyruvate + nh4 c Ammonium | cytosol | - | NP_218217 | -
NONACP__cytop: 3.0malACP c+6.0nadph c+propacp c→3.0ACP c+3.0co2 c+6.0nadp c+nonacp c | 6 nadph c Nicotinamide adenine dinucleotide phosphate - reduced + 3 malACP c Malonyl-[acyl-carrier protein] + propacp c Propanoyl-ACP => nonacp c Nonanoyl-ACP + 3 co2 c CO2 CO2 + 3 ACP c Acyl carrier protein + 6 nadp c Nicotinamide adenine dinucleotide phosphate | cytosol | - | NP_216457 or NP_217373 or NP_218047 or NP_218065 or NP_215283 or NP_214756 or NP_217266 | -
PENEACP__cytop: 6.0malACP c+11.0nadph c+propacp c→6.0ACP c+6.0co2 c+11.0nadp c+peneacp c | 11 nadph c Nicotinamide adenine dinucleotide phosphate - reduced + 6 malACP c Malonyl-[acyl-carrier protein] + propacp c Propanoyl-ACP => 6 co2 c CO2 CO2 + 6 ACP c Acyl carrier protein + 11 nadp c Nicotinamide adenine dinucleotide phosphate + peneacp c Pentadecenoyl-ACP | cytosol | - | NP_216457 or NP_217373 or NP_218047 or NP_218065 or NP_215283 or NP_214756 or NP_217266 | -
UGMAGS__cytop: atp c+glu D c+ugma c→adp c+h c+pi c+ugmag c | ugma c UDP-N-glycolylmuramoyl-L-alanine + glu D c D-Glutamate + atp c ATP C10H12N5O13P3 => pi c Phosphate + adp c ADP C10H12N5O10P2 + h c H+ + ugmag c UDP-N-glycolylmuramoyl-L-alanyl-D-glutamate | cytosol | - | NP_216671 | -
FOLR2__cytop: nadph c+fol c→dhf c+nadp c | nadph c Nicotinamide adenine dinucleotide phosphate - reduced + fol c Folate => nadp c Nicotinamide adenine dinucleotide phosphate + dhf c 7,8-Dihydrofolate | cytosol | 1.5.1.3 | NP_217279 | -
TRIACP__cytop: 5.0malACP c+10.0nadph c+propacp c→5.0ACP c+5.0co2 c+10.0nadp c+triacp c | 10 nadph c Nicotinamide adenine dinucleotide phosphate - reduced + 5 malACP c Malonyl-[acyl-carrier protein] + propacp c Propanoyl-ACP => 5 co2 c CO2 CO2 + 5 ACP c Acyl carrier protein + 10 nadp c Nicotinamide adenine dinucleotide phosphate + triacp c Tridecanoyl-ACP | cytosol | - | NP_216457 or NP_217373 or NP_218047 or NP_218065 or NP_215283 or NP_214756 or NP_217266 | -
HEPACP__cytop: 7.0malACP c+14.0nadph c+propacp c→7.0ACP c+7.0co2 c+14.0nadp c+hepacp c | 14 nadph c Nicotinamide adenine dinucleotide phosphate - reduced + 7 malACP c Malonyl-[acyl-carrier protein] + propacp c Propanoyl-ACP => 7 co2 c CO2 CO2 + 7 ACP c Acyl carrier protein + 14 nadp c Nicotinamide adenine dinucleotide phosphate + hepacp c Heptadecanoyl-ACP | cytosol | - | NP_216457 or NP_217373 or NP_218047 or NP_218065 or NP_215283 or NP_214756 or NP_217266 | -